Propanoate metabolism in Streptococcus mutans ST1
Subsystem of AGORA2 Streptococcus mutans ST1, a genome-scale metabolic model of Streptococcus mutans ST1, version 2.01. It holds 8 reactions and 15 genes.

1. 2-Hydroxybutyrate:NAD+ Oxidoreductase, EC 1.1.1.27
   2-Hydroxybutyrate + NAD+ ⇌ 2-Oxobutanoate + H+ + NADH  (cytosol)
   Genes: I6L88_RS03870 [WP_002262228.1] or SMU83_RS03800

2. 2-Oxobutanoate formate lyase, EC 2.3.1.54
   2-Oxobutanoate + CoA → Formate + Propanoyl-CoA  (cytosol)
   Genes: SMU83_RS09455 or SMU83_RS05265

3. Phosphate acetyltransferase, EC 2.3.1.8
   phosphate + Propanoyl-CoA → CoA + Propanoyl phosphate  (cytosol)
   Genes: pta [WP_002267685.1] or SMU83_RS06830

4. Propionate kinase, EC 2.7.2.1
   ADP + Propanoyl phosphate ⇌ ATP + Propionate  (cytosol)
   Genes: SMU83_RS01605 or WP_002263147.1 or I6L88_RS00060 [WP_002263443.1] or SMU83_RS04845

5. S 2 Methyl 3 oxopropanoyl CoA pyruvate carboxyltransferase
   (S)-methylmalonyl-CoA(5-) + Pyruvate ⇌ Oxaloacetate + Propanoyl-CoA  (cytosol)
   Genes: SMU83_RS01960 or WP_002266246.1

6. Malonyl CoA pyruvate carboxytransferase
   Malonyl-CoA + Pyruvate ⇌ Acetyl-CoA + Oxaloacetate  (cytosol)
   Genes: SMU83_RS01960 or WP_002266246.1

7. ATP:branched-chain-fatty-acid 1-phosphotransferase
   ATP + H+ + Isobutyrate, 2-Methylpropanoate ⇌ 2-Methylpropanoyl phosphate + ADP  (cytosol)
   Genes: WP_002264078.1

8. 3-Oxopropanoate:NADP+ oxidoreductase (decarboxylating, CoA-acetylating)
   CoA + 3-oxopropanoate + NADP+ ⇌ H+ + Malonyl-CoA + NADPH  (cytosol)
   Genes: SMU83_RS05475 or I6L88_RS04405 [WP_002263802.1]